Nitrogen metabolism in Azotobacter vinelandii CA
Subsystem of Azotobacter vinelandii CA (jmcamza/biotech-strains-gems), a genome-scale metabolic model of Azotobacter vinelandii CA. It holds 7 reactions and 7 genes.
The model file names no subsystems; reactions are grouped by the subsystem or pathway that their identifiers have in BiGG, VMH, KEGG or MetaCyc, so a group may be only a fragment of its pathway.

- Allantoin + H2O → Allantoate + H+ in the cytosol. Allantoinase (EC 3.5.2.5), encoded by puuE [WP_012700717_1].
- CO2 + 5,10-Methylenetetrahydrofolate + NADH + Ammonium → Glycine + NAD+ + 5,6,7,8-Tetrahydrofolate in the cytosol. GLYCL 2 (EC 2.1.2.10), encoded by gcvT [WP_012701173_1] or gcvT [WP_012703195_1].
- CO2 + H2O ⇌ Carbonic acid in the cytosol. Carboxylic acid dissociation, encoded by WP_012698800.1 or ACZ5DL_RS23085 [WP_012698801_1].
- NADH + 2 Nitric oxide + 2 O2 → H+ + NAD+ + 2 Nitrate in the cytosol. Nitric oxide dioxygenase (EC 1.14.12.17), encoded by hmpA [WP_012703548_1].
- 2 H+ + Nitrate + 2 Reduced ferredoxin → H2O + Nitrite + 2 Oxidized ferredoxin in the cytosol. Ferredoxin-nitrate reductase (EC 1.7.7.2), encoded by ACZ5DL_RS12740 [WP_012700921_1].
- NADPH + 2 Nitric oxide + 2 O2 → H+ + NADP+ + 2 Nitrate in the cytosol. Nitric oxide dioxygenase (EC 1.14.12.17), encoded by hmpA [WP_012703548_1].
- 2 H+ + H2O + (-)-Ureidoglycolate → CO2 + Glyoxylate + 2 Ammonium in the cytosol. Ureidoglycolate hydrolase (EC 3.5.3.19), encoded by ACZ5DL_RS13735 [WP_012700714_1].

Genes: puuE, gcvT, WP_012698800.1, ACZ5DL_RS23085, ACZ5DL_RS12740, hmpA, ACZ5DL_RS13735